One subsystem of MegaModel for ASV00594;seqs=30734;samples=210 from 1 members (ModelSEED/MicrobiomeNotebooks), a genome-scale metabolic model of [Eubacterium] siraeum DSM 15702: 436 reactions and 112 genes.
The model file names no subsystems; reactions are grouped by the subsystem or pathway that their identifiers have in BiGG, VMH, KEGG or MetaCyc, so a group may be only a fragment of its pathway.

1. Demand for ATP, Cytosolic
   ATP + H2O -> ADP + H+ + phosphate  (cytosol)

2. DNA replication
   -> DNA replication  (cytosol)
   Genes: (428128.7.peg.1031 and 428128.7.peg.1033) or (428128.7.peg.11 and 428128.7.peg.2124) or (428128.7.peg.1120 and 428128.7.peg.1256) or (428128.7.peg.1439 and 428128.7.peg.1518 and 428128.7.peg.317) or 428128.7.peg.1617 or (428128.7.peg.1675 and 428128.7.peg.2119 and 428128.7.peg.942) or (428128.7.peg.1699 and 428128.7.peg.260) or 428128.7.peg.1757 or (428128.7.peg.2091 and 428128.7.peg.2094) or (428128.7.peg.2100 and 428128.7.peg.2101) or (428128.7.peg.2275 and 428128.7.peg.2276) or 428128.7.peg.541 or 428128.7.peg.920

3. Protein biosynthesis
   -> Protein biosynthesis  (cytosol)
   Genes: 428128.7.peg.1002 and 428128.7.peg.104 and 428128.7.peg.105 and 428128.7.peg.1058 and 428128.7.peg.1165 and 428128.7.peg.1184 and 428128.7.peg.1188 and 428128.7.peg.1196 and 428128.7.peg.1198 and 428128.7.peg.1213 and 428128.7.peg.1224 and 428128.7.peg.140 and 428128.7.peg.141 and 428128.7.peg.142 and 428128.7.peg.1427 and 428128.7.peg.148 and 428128.7.peg.1552 and 428128.7.peg.1632 and 428128.7.peg.1732 and 428128.7.peg.1742 and 428128.7.peg.1755 and 428128.7.peg.1769 and 428128.7.peg.1818 and 428128.7.peg.1857 and 428128.7.peg.1864 and 428128.7.peg.187 and 428128.7.peg.2085 and 428128.7.peg.2107 and 428128.7.peg.211 and 428128.7.peg.2116 and 428128.7.peg.212 and 428128.7.peg.2133 and 428128.7.peg.2188 and 428128.7.peg.2190 and 428128.7.peg.231 and 428128.7.peg.404 and 428128.7.peg.416 and 428128.7.peg.417 and 428128.7.peg.442 and 428128.7.peg.444 and 428128.7.peg.450 and 428128.7.peg.451 and 428128.7.peg.540 and 428128.7.peg.542 and 428128.7.peg.553 and 428128.7.peg.598 and 428128.7.peg.712 and 428128.7.peg.764 and 428128.7.peg.766 and 428128.7.peg.767 and 428128.7.peg.768 and 428128.7.peg.769 and 428128.7.peg.775 and 428128.7.peg.776 and 428128.7.peg.777 and 428128.7.peg.778 and 428128.7.peg.779 and 428128.7.peg.780 and 428128.7.peg.781 and 428128.7.peg.782 and 428128.7.peg.783 and 428128.7.peg.784 and 428128.7.peg.785 and 428128.7.peg.786 and 428128.7.peg.787 and 428128.7.peg.788 and 428128.7.peg.789 and 428128.7.peg.790 and 428128.7.peg.791 and 428128.7.peg.792 and 428128.7.peg.793 and 428128.7.peg.794 and 428128.7.peg.795 and 428128.7.peg.862 and 428128.7.peg.917

4. RNA transcription
   -> RNA transcription  (cytosol)
   Genes: (428128.7.peg.1068 and 428128.7.peg.1426 and 428128.7.peg.1588 and 428128.7.peg.1926 and 428128.7.peg.2122 and 428128.7.peg.2365 and 428128.7.peg.316 and 428128.7.peg.414 and 428128.7.peg.415 and 428128.7.peg.420 and 428128.7.peg.575 and 428128.7.peg.765 and 428128.7.peg.807) or (428128.7.peg.1068 and 428128.7.peg.1426 and 428128.7.peg.1588 and 428128.7.peg.1926 and 428128.7.peg.2122 and 428128.7.peg.2365 and 428128.7.peg.316 and 428128.7.peg.414 and 428128.7.peg.765 and 428128.7.peg.807) or (428128.7.peg.1068 and 428128.7.peg.1426 and 428128.7.peg.1588 and 428128.7.peg.1926 and 428128.7.peg.2122 and 428128.7.peg.316 and 428128.7.peg.414 and 428128.7.peg.415 and 428128.7.peg.765 and 428128.7.peg.807)

Boundary reactions, cytosol, leaves the system: S-Adenosyl-4-methylthio-2-oxobutanoate; Sodium; teichuronic acid (GlcA + GalNac, 45 repeating unit).

Boundary reactions, extracellular space, both ways: 1-hydroxy S-ibuprofen; 1-hydroxy S-ibuprofen-glucuronide; 1-OH-midazolam-glucuronide; 1-OH-midazolam; meso-2,6-Diaminoheptanedioate; 2-hydroxy-atorvastatin-acid / ortho-hydroxy-atorvastatin acid; 2-hydroxy-atorvastatin-acyl-glucuronide; 2-hydroxy-atorvastatin-lactone / ortho-hydroxy-atorvastatin lactone; 2-hydroxy-atorvastatin-lactone-glucuronide; 2-hydroxy-S-ibuprofen; 2-hydroxy S-ibuprofen-glucuronide; 2-Hydroxycarbamazepine; 2-Hydroxy Carbamazepine Glucuronide; 2-Hydroxymetronidazole; 2-Hydroxymetronidazole Glucuronide; 3-hydroxy S-ibuprofen; 3-hydroxy S-ibuprofen-glucuronide; 3-methoxy-acetaminophen; 3-Hydroxycarbamazepine; 3-Hydroxy Carbamazepine Glucuronide; 3-Hydroxydesloratadine; 3-Hydroxydesloratadine Glucuronide; 3-Hydroxy N-Desethylamiodarone (3-Hydroxy_MDEA) (M8); 3-Hydroxy N-Desethylamiodarone Glucuronide (3-Hydroxy_MDEA_Glc) (M15); 3-Hydroxymorphinan; 3-Hydroxymorphinan O-Glucuronide; 4-Dehydroxytempol; 4-Dehydroxytempol 1-O-Glucuronide; 4-OH-midazolam-glucuronide; 4-Hydroxydiclofenac; 4-Hydroxydiclofenac Glucuronide; 4-Hydroxybenzyl Ketoprofen; 4-Hydroxybenzyl Ketoprofen Glucuronide; 4-Hydroxy Levamisole (M1); 4-Hydroxy Levamisole Glucuronide; 4-Hydroxymethamphetamine; 4-Hydroxymethamphetamine Glucuronide; 4-Hydroxypropanolol; 4-Hydroxypropranolol Glucuronide; 4-Hydroxytriazolam; 4-Hydroxy Triazolam Glucuronide; 4-Hydroxyvoriconazole; 4-Hydroxyvoriconazole Glucuronide; 4-OH-midazolam; 5-Fluorouracil; 5-Hydroxy-Sulfapyridine; 5-Hydroxy-Sulfapyridine-O-Glucuronide; 5-hydroxy-fluvastatin; 5-hydroxy-fluvastatin-glucuronide; 6-beta-OH-gliclazide; 6-beta-OH-gliclazide-glucuronide; 6-hydroxy-fluvastatin; 6-hydroxy-fluvastatin-glucuronide; 7-Aminoclonazepam; 7-beta-OH-gliclazide; 7-beta-OH-gliclazide-glucuronide; 7-hydroxy-Efavirenz; 7-hydroxy-Efavirenz Glucuronide; 8,14-Dihydroxyefavirenz; 8,14-Dihydroxyefavirenz Glucuronide; 8-hydroxy-Efavirenz; 8-hydroxy-Efavirenz Glucuronide; chenodeoxycholate; N-Hydroxylated Phenacetin; N-Hydroxylated Phenacetin Glucuronide; R-6-Hydroxywarfarin; R-6-Hydroxywarfarin Glucuronate; R-7-Hydroxywarfarin; R-7-Hydroxy Warfarin Glucuronate; R-8-Hydroxywarfarin; R-8-Hydroxywarfarin Glucuronate; S-4-Hydroxywarfarin; S-4-Hydroxywarfarin Glucuronate; S-6-Hydroxywarfarin; S-6-Hydroxywarfarin Glucuronate; Acetate; Acetyl 4-Aminobenzoylglycine; Acetyl 4-Aminobenzoylglycine Glucuronide; Acetaldehyde; acetaminophen/ paracetamol; Acetaminophen Glucuronide; Acetaminophen glucuronide; Adenosylcobalamin; L-alanine; L-alanyl-L-aspartate; L-alanyl-L-glutamine; L-alanyl-L-glutamate; L-alanylglycine; L-alanyl-L-histidine; L-alanyl-L-leucine; L-alanyl-L-threonine; 4-Hydroxyalprazolam; 4-Hydroxyalprazolam Glucuronide; Alpha-Hydroxyalprazolam; Alpha-Hydroxyalprazolam Glucuronide; Desmethylalfentanil (AM14); Desmethylalfentanil Glucuronide (AM14 Glucuronide); AM1c (cyclosporine); AM1c-glucuronide (cyclosporine); N-(4-Hydroxyphenyl)Propanamide (AM5); N-(4-Hydroxyphenyl)Propanamide Glucuronide (AM5 Glucuronide); Desmethylnoralfentanil (AM6); Desmethylnoralfentanil Glucuronide (AM6 Glucuronide); Amiodarone; Carboxylamiodarone (M12); Carboxylamiodarone Glucuronide (M19); Amiodarone Glucuronide (M16); 4-Aminobenzoylglycine; 4-Aminobenzoylglycine Glucuronide; Oxidation Product Of M3 M6; Amantadine M6 Glucuronide; 7-Amino Nitrozepam; L-arabinose; Arabinotriose; atorvastatin-acid; atorvastatin-acyl-glucuronide / G2; atorvastatin-ether-glucuronide -G1; atorvastatin-lactone; atorvastatin-lactone-ether-glucuronide / G3; (Bis-(P-Hydroxyphenyl)-Pyridyl-2-Methane; Bis-(P-Hydroxy-Phenyl)-Pyridyl-2-Methane Glucuronide; BILR 355; BILR M10; BILR M12; BILR M14; BILR M15; BILR M16; BILR M7; Bosentan; Bosentan Glucuronide; Biotin; Butyrate; benzoate; Benzoic Acid Glucuronide; calcium(2+); S-carboxy ibuprofen; S-carboxy ibuprofen glucuronide; Carbamazepine; Carbamazepine Glucuronide; Cadmium; CD6168; CD6168 Glucuronide; cellobiose; L-cysteinylglycine; Chloramphenicol; Chloramphenicol 3-Glucuronide; Cholate; Chloride; Celecoxib; Carboxycelecoxib.

Boundary reactions, extracellular space, both ways: Carboxycelecoxib Glucuronide; Celecoxib Glucuronide; Clopidogrel Carboxylic Acid; Clopidogrel Acyl-Beta-D-Glucuronide; Carbon dioxide; Co2+; cerivastatin-M1; cerivastatin-M23; Cu2+; cerivastatin-M1-glucuronide; cerivastatin-M23-glucuronide; Clonazepam; Deaminated Amiodarone (M5); Deaminated Amiodarone Glucuronide (M14); Diclofenac; Diclofenac Acyl Glucuronide; Di-N-Desethylamiodarone (DDEA); Di-N-Desethylamiodarone Glucuronide Conjugate (DDEA_Glc); Desmethylastemizole; Desmethylastemozole Glucuronide; glycochenodeoxycholate; 5,6-Dihydro-5-fluorouracil; Digoxin; Digoxin 16-Glucuronide; Deleobuvir; Deleobuvir Glucuronide; 5-O-Desmethyl Donepezil; 6-O-Desmethyldonepezil; Donepezil Metabolite M11; Donepezil Metabolite M12; Donepezil Metabolite M13; Donepezil Metabolite M14; Donepezil Metabolite M9; Etravarine Dihydroxylated (M4, M5, M6); Etravarine Dihydroxylated Glucuronide; Dihydroxyvoriconazole; Dihydroxyvoriconazole Glucuronide; Dephospho-CoA; Dextrorphan; Dextrorphan O-Glucuronide; Efavirenz; Efavirenz Glucuronide; Eltrombopag; Eltrombopag Glucuronide (M2); Eltrombopag M3 (Glucuronide Conjugate); Eltrombopag M4 (Glucuronide Conjugate); Estradiol c; 17beta-estradiol 3-glucosiduronic acid; Estriol c; 16-Glucuronide-estriol; Estrone cytosol; estrone 3-glucosiduronic acid; Ethanol; Ezetimibe; Ezetimibe Glucuronide; Fe2+; Fe3+; Folate; Formate; D-Fructose; Fumarate; fluvastatin; fluvstatin-glucuronide; des-isopropyl-dihydro-fluvastatin-tetranor; des-isopropyl-dihydro-fluvastatin-tetranor-glucuronide; D-Galactose; glycocholate; glucuronide-conjugate of 3-methoxy-acetaminophen; D-glucose; D-glucuronate; L-glutamine; Galantamine; Galantamine Glucuronide; L-glutamate; Glycine; Glycyl-L-asparagine; Glycyl-L-aspartate; Gly-Cys; Glycyl-L-glutamine; Glycyl-L-glutamate; Glycylleucine; Glycyl-L-methionine; Glycylphenylalanine; Glycylproline; Glycyl-L-tyrosine; Gemfibrozil; Gemfibrozil 1-O-Beta-Glucuronide; Gemfibrozil M1 (4-Ring Hydroxylated Metabolite); Gemfibrozil M2 (Benzyl Alcohol Metabolite); Gemfibrozil M3 (Benzoic Acid Metabolite); M3 Glucuronide; M2 Glucuronide; M1 Glucuronide; glucuronide-thiomethyl-acetaminophen conjugate; proton; Hydrogen; Water; Hg2+; Hesperetin; Hesperetin 3,7-Diglucuronide; Hesperetin 3-O-Glucuronide (Aglycone Of Hesperidin); Hesperetin 3-O-Sulfate; Hesperetin 3-O-Glucuronide 7-Sulfate; Hesperetin 7-O-Glucuronide (Aglycone Of Hesperidin); Hesperetin 7-O-Sulfate; Hesperetin 7-O-Glucuronide 3-Sulfate; ibuprofen-S; ibuprofen acyl glucuronide; L-isoleucine; Indomethacin; Indomethacin Glucuronide; Indinavir; Indanyl Glucuronide M1; Isosorbide 5-Mononitrate; Isosorbide 5-Mononitrate 2-Beta-D-Glucuronide; potassium; Ketoprofen (2-(3-Benzoylphenyl)Propionic Acid); Ketoprofen Glucuronide; L-lactate; Lactulose; L-leucine; Losartan-E3174/ losartan-M6; Losartan; Losartan-N1-glucuronide; Losartan-M4 (glucuronide derivative); Losartan-N2-glucuronide / Losartan-M7; Maltose; Maltohexaose; maltotriose; mannotriose (beta-1,4); Midazolam; Midazolam Glucuronide; Midazolam-Glucuronide; D-Methionine; L-methionine; L-methionyl-L-alanine; L-Methionine Sulfoxide; magnesium; Misonidazole; Misonidazole Glucuronide; Mn2+; Morphine; Morphine 3-Glucuronide; Morphine 6-Glucuronide; Metronidazole; Metronidazole Beta-D-Glucuronide; Sodium; Nicotinate; Nitrosochloramphenicol; Ammonium.

Boundary reactions, extracellular space, both ways: NMN; Nisoldipine (M5); Nisoldipine (M5) Glucuronide; Norverapamil; Norverapamil Glucuronide; Nitrazepam, Benzalin, Neozepam; O2; O-Desmethylepigalantamine; O-Desmethylepigalantamine Glucuronide; O-Desmethylgalantamine; O-Desmethylgalantamine Glucuronide; Etravarine Monohydroxylated (M1, M2, M3); Etravarine Monohydroxylated Glucuronide (M7); P-Hydroxyphenobarbital; Phenobarbital O-Glucuronide; Lead; L-phenylalanine; p-hydroxyphenylpropionic acid; 3-(3-Hydroxyphenyl)Propionate Glucuronide; Phenacetin Glucuronide; hydrogenphosphate; Pimelate; (R)-Pantothenate; L-proline; Probenecid; Probenecid Acyl Beta-D-Glucuronide; Prontosil; Prontosil Glucuronide; Propranolol; Propranolol Glucuronide; Paroxetine Mi; Paroxetine Mii; Paroxetine Mii Glucuronide; Paroxetine Mi Glucuronide; pitavastatin; pitavastatin-glucuronide; pravastatin; pravastatin glucuronide; Pyridoxamine; Pyridoxal; Pyridoxine; R406; Lactam N-Glucuronide Of R406; R529; Glucuronide R529; Regorafenib; regorafenib-N--glucuronide; Repaglinide; Repaglinide Acyl-Beta-D-Glucuronide; Riboflavin; SKF 104557 (N-Despropyl Ropinirole); SKF 104557 Carbamyl Glucuronide; SKF 96990; SKF 96990 Glucuronide; Hydroxy Ropinirole; SKF 89124 Glucuronide; rosuvastatin; rosuvastatin-glucuronide; Sb-611855 (Intermediate Of M3); Sb_Y (Intermediate Of M4); SCH 488128; SCH 57871; SCH 57871 Glucuronide; Nw 1689 (N-Dealkylated Safinamide); Nw 1689 Acyl Glucuronide; Sulfathiazole; Sulfathiazole Glucuronide; simvastatin-acyl-glucuronide; 2-Sulfamoylacetylphenol; 2-Sulfamoylacetylphenol Glucuronide; simvastatin dihydroxy acid form; SN-38; SN38 glucuronide; sulfate; Sulfinpyrazone; Sulfinpyrazone Glucuronide; Sulfinpyrazone Sulfone; Sulfinpyrazone Sulfone Glucuronide; Sitagliptin; Sitagliptin M3 (Ether Glucuronide Conjugate Of A Hydroxylated Derivative); Sitagliptin M4 (N-Carbomyl Glucuronide Conjugate); starch, structure 1 (1,6-{7[1,4-Glc], 4[1,4-Glc]}); starch, structure 2 (1,6-{2[1,4-Glc], [1,4-Glc]}); Succinate; N-(2-Methyl-3-Chlorophenyl)-Anthranilic Acid; Taurine; taurocholate; taurochenodeoxycholate; Troglitazone; Troglitazone Glucuronide; Thiamin; thiomethyl-sulphoxide-conjugate-acetaminophen; Tolfenamic Acid; Tolfenamic Acid 1A; Tolfenamic Acid 1B; Tolfenamic Acid 1X; Tolfenamic Acid 2; Tolfenamic Acid 2A; Tolfenamic Acid 3; Tolfenamic Acid 4; N-(2-Hydroxymethyl-3-Chlorophenyl)-Anthranilic Acid; N-(2-Hydroxymethyl-3-Chloro-4-Hydroxyphenyl)-Anthranilic Acid; N-(2-Formyl-3-Chlorophenyl) Anthranilic Acid; N-(2-Methyl-3- Chloro-4-Hydroxyphenyl)-Anthranilic Acid; Tolfenamic Acid M4A; N-(2-Methyl-3-Chloro-5-Hydroxyphenyl)-Anthranilic Acid; Tolfenamic Acid M5A; Tolfenamic Acid M5B; N-(2-Carboxy-3-Chlorophenyl)-Anthranilic Acid; N-(2-Methyl-3-Chloro-4-Metoxyphenyl)-Anthranilic Acid; Telmisartan; Telmisartan Glucuronide; thiomethyl-conjugate-acetaminophen; Tolcapone; Tolcapone N-Acetyl Amino Metabolite; Tolcapone N-Acetyl Amino Glucuronide; Tolcapone Amine Derivative; Tolcapone Amine Glucuronide; Tolcapone 3-Beta-D-Glucuronide; Tempol 1-O-Glucuronide And 4-O-Glucoside; Tempol 4-O-Glucoside; Tempol 4-O-Glucuronide; Tempol Hydroxylamine; L-tryptophan; thiomethyl-sulphoxide-acetaminophen-glucuronide; L-valine; Zinc.

Boundary reactions, cytosol, both ways: Produced biomass; Peptidoglycan polymer (n-1 subunits).

Subsystem: Exchange/demand reaction